Bordbar2011_HumanErythrocyteMet_COBRA (SBRG/bigg_models_data): Purine Catabolism
Organism: an organism or community that the file does not name
4 reactions and 3 genes.

- Adenosine + H+ + H2O => Inosine + Ammonium in the cytoplasm. Adenosine deaminase (EC 3.5.4.4), encoded by Ada.1.
- Inosine + Phosphate <=> Hypoxanthine + alpha-D-Ribose 1-phosphate in the cytoplasm. purine-nucleoside phosphorylase (Inosine) (EC 2.4.2.1, 2.4.2.15), encoded by Np.1.
- Guanosine + Phosphate <=> Guanine + alpha-D-Ribose 1-phosphate in the cytoplasm. purine-nucleoside phosphorylase (Guanosine) (EC 2.4.2.1, 2.4.2.15), encoded by Np.1.
- H2O + IMP => Inosine + Phosphate in the cytoplasm. 5'-nucleotidase (IMP) (EC 3.1.3.5, 3.1.3.99), encoded by Nt5C2.1.